Model Exported from COBRA Toolbox (emilpaulitz/PCM): MetaCyc:GDP-mannose biosynthesis
Organism: Arabidopsis thaliana
4 reactions and 9 genes.

- alpha-D-Glucose 6-phosphate ⇌ D-Fructose 6-phosphate in the chloroplast. alpha-D-Glucose 6-phosphate ketol-isomerase (EC 5.3.1.9), encoded by Lj0g3v0299609.1 or Lj1g3v1582530.1.
- 2 H+, proton + D-Mannose 6-phosphate ⇌ D-Fructose 6-phosphate in the chloroplast. D-mannose-6-phosphate aldose-ketose-isomerase (EC 5.3.1.8), encoded by Potri.004G099100 or Potri.017G115500. Evidence and GPR from Uniprot or BRENDA
- 2 H+, proton + D-Mannose 6-phosphate ⇌ D-Mannose 1-phosphate in the chloroplast. D-mannose 6-phosphate 1,6-phosphomutase (EC 5.4.2.8), encoded by GRMZM2G067908_T02.CDS or GRMZM2G069676_T02.CDS or GRMZM2G067908_T01.CDS or GRMZM2G069676_T03.CDS or GRMZM2G069676_T01.CDS. Evidence and GPR from Uniprot or BRENDA
- Guanosine triphosphate + H+, proton + D-Mannose 1-phosphate → Diphosphate, Pyrophosphate + GDP-mannose in the chloroplast. GTP:alpha-D-mannose-1-phosphate guanylyltransferase (EC 2.7.7.13), no gene assigned. Imported from aragem model, gpr from Uniprot

Genes: Lj0g3v0299609.1, Lj1g3v1582530.1, GRMZM2G067908_T02.CDS, GRMZM2G069676_T02.CDS, GRMZM2G067908_T01.CDS, GRMZM2G069676_T03.CDS, GRMZM2G069676_T01.CDS, Potri.004G099100, Potri.017G115500